Lactobacillus acidipiscis strain ACA-DC 1533 (Tjmoutinho/Lactobacillus): Peptidoglycan biosynthesis
Organism: Ligilactobacillus acidipiscis
7 reactions and 5 genes.
The model file names no subsystems; reactions are grouped by the subsystem or pathway that their identifiers have in BiGG, VMH, KEGG or MetaCyc, so a group may be only a fragment of its pathway.

1. UDP-N-acetylmuramoyl-L-alanyl-D-glutamate:L-lysine gamma-ligase (ADP-forming) (rxn02009_c), EC 6.3.2.7
   ATP + L-Lysine + UDP-N-acetylmuramoyl-L-alanyl-D-glutamate <=> ADP + Phosphate + H+ + UDP-N-acetylmuramoyl-L-alanyl-D-glutamyl-L-lysine  (cytosol)
   Genes: 89059_._5_._peg_._1058

2. Undecaprenyl-diphosphate phosphohydrolase (rxn03901_c), EC 3.6.1.27
   H2O + Bactoprenyl diphosphate => Phosphate + 2 H+ + Undecaprenylphosphate  (cytosol)
   Genes: 89059_._5_._peg_._585

3. UDPMurAc(oyl-L-Ala-D-gamma-Glu-L-Lys-D-Ala-D-Ala):undecaprenyl-phosphate phospho-N-acetylmuramoyl-pentapeptide-transferase (rxn03903_c), EC 2.7.8.13
   Undecaprenylphosphate + UDPMurAc(oyl-L-Ala-D-gamma-Glu-L-Lys-D-Ala-D-Ala) <=> UMP + MurAc(oyl-L-Ala-D-gamma-Glu-L-Lys-D-Ala-D-Ala)-diphospho- undecaprenol  (cytosol)
   Genes: 89059_._5_._peg_._1442

4. UDP-N-acetylmuramoyl-L-alanyl-gamma-D-glutamyl-meso-2,6-diaminopimeloyl-D-alanyl-D-alanine:undecaprenyl-phosphate phospho-N-acetylmuramoyl-pentapeptide-transferase (rxn03904_c), EC 2.7.8.13
   Undecaprenylphosphate + UDP-N-acetylmuramoyl-L-alanyl-D-glutamyl-6-carboxy-L-lysyl-D-alanyl- D-alanine <=> UMP + Undecaprenyl-diphospho-N-acetylmuramoyl-L-alanyl-D-glutamyl-meso-2-6-diaminopimeloyl-D-alanyl-D-alanine  (cytosol)
   Genes: 89059_._5_._peg_._1442

5. UDP-N-acetyl-D-glucosamine:undecaprenyl-diphospho-N-acetylmuramoyl-L-alanyl-gamma-D-glutamyl-meso-2,6-diaminopimeloyl-D-alanyl-D-alanine 4-beta-N-acetylglucosaminlytransferase (rxn03408_c), EC 2.4.1.227
   UDP-N-acetylglucosamine + Undecaprenyl-diphospho-N-acetylmuramoyl-L-alanyl-D-glutamyl-meso-2-6-diaminopimeloyl-D-alanyl-D-alanine <=> UDP + Undecaprenyl-diphospho-N-acetylmuramoyl--N-acetylglucosamine-L-ala-D-glu-meso-2-6-diaminopimeloyl-D-ala-D-ala  (cytosol)
   Genes: 89059_._5_._peg_._1440

6. UDP-N-acetyl-D-glucosamine:N-acetyl-alpha-D-muramyl(oyl-L-Ala-gamma-D-Glu-L-Lys-D-Ala-D-Ala)-diphosphoundecaprenol 4-beta-N-acetylglucosaminlytransferase (rxn03933_c), EC 2.4.1.227
   UDP-N-acetylglucosamine + MurAc(oyl-L-Ala-D-gamma-Glu-L-Lys-D-Ala-D-Ala)-diphospho- undecaprenol <=> UDP + Undecaprenyl-diphospho-N-acetylmuramoyl-(N-acetylglucosamine)-L-alanyl-gamma-D-glutamyl-L-lysyl-D-alanyl-D-alanine  (cytosol)
   Genes: 89059_._5_._peg_._1440

7. Undecaprenyl-diphospho-N-acetylmuramoyl-(N-acetylglucosamine)-L-alanyl-gamma-D-glutamyl-L-lysyl-D-alanyl-D-alanine:ammonia ligase (ADP-forming) (rxn03407_c), EC 6.3.5.-
   ATP + NH3 + Undecaprenyl-diphospho-N-acetylmuramoyl-(N-acetylglucosamine)-L-alanyl-gamma-D-glutamyl-L-lysyl-D-alanyl-D-alanine => ADP + Phosphate + H+ + Undecaprenyl-diphospho-N-acetylmuramoyl-(N-acetylglucosamine)-L-alanyl-D-isoglutaminyl-L-lysyl-D-alanyl-D-alanine  (cytosol)
   Genes: 89059_._5_._peg_._1065